beta-Alanine Metabolism (SMP0439355)

Organism: Trabulsiella guamensis ATCC 49490
Category: Metabolite Pathway / Metabolic
Propagated by homology from SMP0000915

Description:
Beta-Alanine metabolism starts as a product of aspartate metabolism. Aspartate is decarboxylated by aspartate 1-decarboxylase, releasing carbon dioxide and beta-alanine. Beta-Alanine is then metabolized through a pantothenate synthease resulting in pantothenic acid. Pantothenic acid then undergoes phosphorylation through an ATP-driven pantothenate kinase, resulting in D-4-phosphopantothenate. Pantothenate, vitamin B5, is a precursor for synthesis of 4'-phosphopantetheine moiety of coenzyme A and acyl carrier protein. Plants and microorganisms can synthesize pantothenate de novo, but animals must obtain it from diet. Enzymes of beta-alanine metabolism are targets for anti-microbial drugs.